AGORA2 Moraxella catarrhalis 46P47B1: Respiration
Organism: Moraxella catarrhalis 46P47B1
12 reactions and 10 genes.
Reactions are grouped by the subsystem they have in other AGORA2 strains.

1. ATP synthase (four protons for one ATP), periplasmatic (ATPS4pp)
   ADP [cytoplasm] + 4 H+ [periplasm] + phosphate [cytoplasm] → ATP [cytoplasm] + H2O [cytoplasm] + 3 H+ [cytoplasm]

2. cytochrome-c oxidase (2 protons) (CYO1b), EC 1.9.3.1
   2 Ferrocytochrome C + 2 H+ + 0.5 O2 → 2 Ferricytochrome c + H2O  (cytoplasm)
   Genes: E9M_RS00710 or E9M_RS00715 or E9M_RS00720 or E9M_RS00725

3. Cytochrome oxidase, proton pump (Menaquinol), periplasmatic (CYOmqpp)
   4 H+ [cytoplasm] + Menaquinol 8 [cytoplasm] + 0.5 O2 [cytoplasm] → H2O [cytoplasm] + 4 H+ [periplasm] + Menaquinone 8 [cytoplasm]

4. cytochrome oxidase bd (menaquinol-8: 2 protons), periplasmatic (CYTBD2pp)
   2 H+ [cytoplasm] + Menaquinol 8 [cytoplasm] + 0.5 O2 [cytoplasm] → H2O [cytoplasm] + 2 H+ [periplasm] + Menaquinone 8 [cytoplasm]

5. cytochrome oxidase bd (ubiquinol-8: 2 protons), periplasmatic (CYTBDpp)
   2 H+ [cytoplasm] + 0.5 O2 [cytoplasm] + Ubiquinol-8 [cytoplasm] → H2O [cytoplasm] + 2 H+ [periplasm] + Ubiquinone-8 [cytoplasm]

6. flavin reductase (NAD) (FLVRx), EC 1.5.1.36, 1.5.1.41
   H+ + NADH + Riboflavin → NAD+ + Reduced riboflavin  (cytoplasm)
   Genes: E9M_RS04055

7. ferredoxin oxidoreductase (FRDOr), EC 1.18.1.2
   Reduced ferredoxin + NADP+ ⇌ Oxidized ferredoxin + H+ + NADPH  (cytoplasm)
   Genes: WP_003663811.1 or E9M_RS05445 or WP_003663300.1 or E9M_RS02505

8. hydrogenase (ubiquinone-8: 2 protons), periplasmatic (HYD1pp)
   Hydrogen [cytoplasm] + 2 H+ [cytoplasm] + Ubiquinone-8 [cytoplasm] → 2 H+ [periplasm] + Ubiquinol-8 [cytoplasm]

9. NADH dehydrogenase (ubiquinone-8 & 3.5 protons), periplasmatic (NADH6pp)
   4.5 H+ [cytoplasm] + NADH [cytoplasm] + Ubiquinone-8 [cytoplasm] → 3.5 H+ [periplasm] + NAD+ [cytoplasm] + Ubiquinol-8 [cytoplasm]

10. Nitrate reductase (Ubiquinol-8), periplasmatic (NO3R1pp)
   2 H+ [cytoplasm] + Nitrate [cytoplasm] + Ubiquinol-8 [cytoplasm] → H2O [cytoplasm] + 2 H+ [periplasm] + Nitrite [cytoplasm] + Ubiquinone-8 [cytoplasm]

11. Nitrate reductase (Menaquinol-8), periplasmatic (NO3R2pp)
   2 H+ [cytoplasm] + Menaquinol 8 [cytoplasm] + Nitrate [cytoplasm] → H2O [cytoplasm] + 2 H+ [periplasm] + Menaquinone 8 [cytoplasm] + Nitrite [cytoplasm]

12. sn-glycerol 3-phosphate:quinone oxidoreductase (SNG3PQOR)
   Glycerol 3-phosphate + Chinone ⇌ Dihydroxyacetone phosphate + Hydroquinone  (cytoplasm)
   Genes: WP_003658343.1

Genes: E9M_RS00710, E9M_RS00715, E9M_RS00720, E9M_RS00725, E9M_RS04055, WP_003663811.1, E9M_RS05445, WP_003663300.1, E9M_RS02505, WP_003658343.1